Fructose and mannose metabolism in Marvinbryantia formatexigens I-52, DSM 14469
Subsystem of AGORA 1.03 Marvinbryantia formatexigens I-52, DSM 14469, a genome-scale metabolic model of Marvinbryantia formatexigens I-52, DSM 14469. It holds 9 reactions and 11 genes.

1. D-Fructose 1-Phosphate D-Glyceraldehyde-3-Phosphate-Lyase (FBA2), EC 4.1.2.13
   D-Fructose 1-phosphate <=> Dihydroxyacetone phosphate + D-Glyceraldehyde  (cytosol)
   Genes: 478749.5.peg.1172 or 478749.5.peg.2466 or 478749.5.peg.704

2. Rhamnulose-1-phosphate aldolase (RMPA), EC 4.1.2.19
   L-Rhamnulose 1-phosphate <=> Dihydroxyacetone phosphate + (S)-lactaldehyde  (cytosol)
   Genes: 478749.5.peg.1404

3. Hexokinase (D-Mannose:ATP) (HEX4), EC 2.7.1.1, 2.7.1.7
   ATP + D-Mannose => ADP + proton + D-Mannose 6-phosphate  (cytosol)

4. Mannose-6-Phosphate Isomerase (MAN6PI), EC 5.3.1.8
   D-Mannose 6-phosphate <=> D-Fructose 6-phosphate  (cytosol)
   Genes: 478749.5.peg.1956

5. Phosphomannomutase (PMANM), EC 5.4.2.8
   D-Mannose 1-phosphate <=> D-Mannose 6-phosphate  (cytosol)
   Genes: 478749.5.peg.2100

6. L-rhamnose isomerase (RMI), EC 5.3.1.14
   L-Rhamnose <=> L-Rhamnulose  (cytosol)
   Genes: 478749.5.peg.1405

7. rhamnulokinase (RMK), EC 2.7.1.5
   ATP + L-Rhamnulose => ADP + proton + L-Rhamnulose 1-phosphate  (cytosol)
   Genes: 478749.5.peg.1406

8. D-Sorbitol Dehydrogenase (D-Fructose Producing) (SBTD_D2), EC 1.1.1.14, 1.1.1.15
   Nicotinamide adenine dinucleotide + D-glucitol => D-Fructose + proton + Nicotinamide adenine dinucleotide - reduced  (cytosol)
   Genes: 478749.5.peg.10 and 478749.5.peg.4207

9. Hexokinase (D-Fructose:ATP) (HEX7), EC 2.7.1.1, 2.7.1.4
   ATP + D-Fructose => ADP + D-Fructose 6-phosphate + proton  (cytosol)
   Genes: 478749.5.peg.3241

Genes: 478749.5.peg.1172, 478749.5.peg.2466, 478749.5.peg.704, 478749.5.peg.3241, 478749.5.peg.1956, 478749.5.peg.2100, 478749.5.peg.1405, 478749.5.peg.1406, 478749.5.peg.1404, 478749.5.peg.10, 478749.5.peg.4207